One subsystem of Lactobacillus kefiranofaciens strain 249_LKEF (Tjmoutinho/Lactobacillus), a genome-scale metabolic model of Lactobacillus kefiranofaciens: 6 reactions and 1 gene.
The model file names no subsystems; reactions are grouped by the subsystem or pathway that their identifiers have in BiGG, VMH, KEGG or MetaCyc, so a group may be only a fragment of its pathway.

1. hydroxycinnamoyl-CoA:anthocyanidin 3,5-diglucoside 5-O-glucoside-6'''-O-hydroxycinnamoyltransferase, EC 2.3.1.153
   4-Coumaroyl-CoA + Pelargonin <=> CoA + Pelargonidin 3-O-beta-D-glucoside 5-O-(6-coumaroyl-beta-D-glucoside)  (cytosol)
   Genes: 267818_._3_._peg_._1581

2. hydroxycinnamoyl-CoA:anthocyanidin 3,5-diglucoside 5-O-glucoside-6'''-O-hydroxycinnamoyltransferase, EC 2.3.1.153
   Caffeoyl-CoA + Cyanin <=> CoA + Cyanidin 3-glucoside 5-caffeoylglucoside  (cytosol)
   Genes: 267818_._3_._peg_._1581

3. hydroxycinnamoyl-CoA:anthocyanidin 3,5-diglucoside 5-O-glucoside-6'''-O-hydroxycinnamoyltransferase, EC 2.3.1.153
   Caffeoyl-CoA + Delphin <=> CoA + Delphinidin 3-glucoside 5-caffoyl-glucoside  (cytosol)
   Genes: 267818_._3_._peg_._1581

4. hydroxycinnamoyl-CoA:anthocyanidin 3,5-diglucoside 5-O-glucoside-6'''-O-hydroxycinnamoyltransferase, EC 2.3.1.153
   4-Coumaroyl-CoA + Delphin <=> CoA + Delphinidin 3-O-beta-D-glucoside 5-O-(6-coumaroyl-beta-D-glucoside)  (cytosol)
   Genes: 267818_._3_._peg_._1581

5. hydroxycinnamoyl-CoA:anthocyanidin 3,5-diglucoside 5-O-glucoside-6'''-O-hydroxycinnamoyltransferase, EC 2.3.1.153
   Caffeoyl-CoA + Pelargonin <=> CoA + Pelargonidin 3-glucoside 5-caffeoylglucoside  (cytosol)
   Genes: 267818_._3_._peg_._1581

6. hydroxycinnamoyl-CoA:anthocyanidin 3,5-diglucoside 5-O-glucoside-6'''-O-hydroxycinnamoyltransferase, EC 2.3.1.153
   4-Coumaroyl-CoA + Cyanin <=> CoA + Cyanidin 3-O-beta-D-glucoside 5-O-(6-coumaroyl-beta-D-glucoside)  (cytosol)
   Genes: 267818_._3_._peg_._1581

Subsystem: Anthocyanin biosynthesis